One subsystem of 72759.16 (emmamglass/PATHGENN), a genome-scale metabolic model of Staphylococcus aureus: 9 reactions and 13 genes.
The model file names no subsystems; reactions are grouped by the subsystem or pathway that their identifiers have in BiGG, VMH, KEGG or MetaCyc, so a group may be only a fragment of its pathway.
Identifiers like sau:SA0162 are KEGG genes, often of other species, which seem to stand in for this genome's matching genes.

1. 2,5-dioxopentanoate:NADP+ 5-oxidoreductase, EC 1.2.1.26, 1.2.1.3
   2,5-Dioxopentanoate + NADP + H2O <-> NADPH + 2-Oxoglutarate + 2 H+  (cytosol)
   Genes: sau:SA0162 or sau:SA1924 or sau:SA1736

2. D-Ribitol-5-phosphate:NADP+ 2-oxidoreductase, EC 1.1.1.137, 1.1.1.405
   Ribitol 5-phosphate + NADP <-> D-Ribulose5-phosphate + NADPH + H+  (cytosol)
   Genes: sau:SA0246 or sau:SA0242

3. ATP:D-ribulose 5-phosphotransferase, EC 2.7.1.16
   alpha-D-Ribulose + ATP <-> ADP + H+ + D-Ribulose5-phosphate  (cytosol)
   Genes: sau:SA0510

4. GALU, EC 2.7.7.9
   UTP + Glucose-1-phosphate <-> PPi + UDP-glucose  (cytosol)
   Genes: sau:SA2288

5. D-Altronate:NAD+ 3-oxidoreductase, EC 1.1.1.58
   D-Altronate + NAD <-> D-Tagaturonate + NADH + H+  (cytosol)
   Genes: sbu:SpiBuddy_3010

6. 2,3-cis-polyol(DPN) dehydrogenase (C3-5), EC 1.1.1.9
   Xylitol + NAD <-> D-Lyxulose + NADH + H+  (cytosol)
   Genes: sau:SA0240 or sah:SaurJH1_0239

7. CTP:D-ribitol-5-phosphate cytidylyltransferase, EC 2.7.7.40
   CTP + Ribitol 5-phosphate <-> CDP-ribitol + PPi  (cytosol)
   Genes: sau:SA0241 or sau:SA0245

8. ATP:L-ribulose 5-phosphotransferase, EC 2.7.1.16
   L-Ribulose + ATP <-> L-ribulose-5-phosphate + ADP + H+  (cytosol)
   Genes: sau:SA0510

9. Ribulose Phosphate 3 Epimerase, EC 5.-.-.-, 5.1.3.1, 5.1.3.22
   L-ribulose-5-phosphate <-> L-Xylulose 5-phosphate  (cytosol)
   Genes: src:M271_39285

Subsystem: Pentose and glucuronate interconversions